AGORA 1.03 Ruminococcus torques ATCC 27756: Aminosugar metabolism
Organism: Ruminococcus torques ATCC 27756
12 reactions and 13 genes.

reaction | equation | compartment | EC | gene rule | PMID
AGDC: N-Acetylglucosamine-6-Phosphate Deacetylase | N-acetyl-D-glucosamine 6-phosphate(2-) + H2O → acetate + D-Glucosamine 6-phosphate | cytosol | 3.5.1.25 | 411460.6.peg.613 | -
G6PDA: Glucosamine-6-Phosphate Deaminase | D-Glucosamine 6-phosphate + H2O → D-Fructose 6-phosphate + Ammonium | cytosol | 3.5.99.6 | 411460.6.peg.1971 | -
GF6PTA: Glutamine-Fructose-6-Phosphate Transaminase | D-Fructose 6-phosphate + L-glutamine → D-Glucosamine 6-phosphate + L-glutamate(1-) | cytosol | 2.6.1.16 | 411460.6.peg.2258 | -
AHEXASE3: Hexosaminidase | N,N-diacetylchitobiose + H2O ⇌ 2 N-acetyl-D-glucosamine | cytosol | 3.2.1.52 | 411460.6.peg.1627 or 411460.6.peg.2034 or 411460.6.peg.22 | -
ACGAM2E: N-Acetylglucosamine 2-Epimerase | N-acetyl-D-glucosamine ⇌ N-acetyl-D-mannosamine | cytosol | 5.1.3.8 | 411460.6.peg.1566 | -
UAG2EMA: UDP-N-acetyl-D-glucosamine 2-epimerase (Hydrolysis) | H2O + UDP-N-acetyl-alpha-D-glucosamine(2-) ⇌ N-acetyl-D-mannosamine + H+ + UDP | cytosol | 3.2.1.183, 5.1.3.14, 5.1.3.7 | 411460.6.peg.1469 | -
UAGDP: UDP-N-Acetylglucosamine Diphosphorylase | N-Acetyl-D-glucosamine 1-phosphate + H+ + UTP → Diphosphate + UDP-N-acetyl-alpha-D-glucosamine(2-) | cytosol | 2.7.7.23 | 411460.6.peg.734 | -
UAG2E: UDP-N-acetylglucosamine 2-epimerase | UDP-N-acetyl-alpha-D-glucosamine(2-) ⇌ UDP-N-acetyl-D-mannosamine | cytosol | 5.1.3.14 | 411460.6.peg.1469 | -
UACMAMAT: beta-1,4-N-acetylmannosaminyltransferase | UDP-N-acetyl-D-mannosamine + Undecaprenyl diphospho N-acetyl-glucosamine ⇌ N-Acetyl-beta-D-mannosaminyl-1,4-N-acetyl-D- glucosaminyldiphosphoundecaprenol + H+ + UDP | cytosol | - | 411460.6.peg.1463 | -
UAG4E: UDP-N-Acetylglucosamine 4-Epimerase | UDP-N-acetyl-alpha-D-glucosamine(2-) ⇌ UDP-N-acetyl-D-galactosamine(2-) | cytosol | 5.1.3.2, 5.1.3.7 | 411460.6.peg.761 | -
UAGCVT_r: UDP-N-acetylglucosamine 1-carboxyvinyltransferase (EC 2.5.1.7) | Phosphoenolpyruvate + UDP-N-acetyl-alpha-D-glucosamine(2-) ⇌ phosphate + UDP-N-acetyl-3-O-(1-carboxyvinyl)-D-glucosamine | cytosol | 2.5.1.7 | 411460.6.peg.2201 | -
UDPGALM: UDPgalactopyranose mutase | UDP-D-galactose(2-) → UDP-D-galacto-1,4-furanose | cytosol | 5.4.99.9 | 411460.6.peg.1661 | -

Genes: 411460.6.peg.1566, 411460.6.peg.613, 411460.6.peg.1627, 411460.6.peg.2034, 411460.6.peg.22, 411460.6.peg.1971, 411460.6.peg.2258, 411460.6.peg.1463, 411460.6.peg.1469, 411460.6.peg.761, 411460.6.peg.2201, 411460.6.peg.734, 411460.6.peg.1661